Vitamin B6 metabolism in an organism or community that the file does not name
Subsystem of 644 (emmaatlls/git_repository_emma), a genome-scale metabolic model of an organism or community that the file does not name. It holds 3 reactions and 2 genes.
The model file names no subsystems; reactions are grouped by the subsystem or pathway that their identifiers have in BiGG, VMH, KEGG or MetaCyc, so a group may be only a fragment of its pathway.

reaction | equation | compartment | EC | gene rule | PMID
Pyridoxamine-pyruvic transaminase | Pyridoxamine + Pyruvate <=> L-Alanine + Pyridoxal | cytosol | - | JMCDPC_00840 | -
Pyridoxine:NADP+ 4-oxidoreductase | H+ + NADPH + Pyridoxal => NADP+ + Pyridoxine | cytosol | 1.1.1.65 | - | -
Pyridoxine oxidase | O2 + Pyridoxine => Hydrogen peroxide + Pyridoxal | cytosol | 1.1.3.12, 1.4.3.5 | JMCDPC_02911 | -